The Consensus Genome-Scale Metabolic Model of Yeast (hongzhonglu/digital_cell_course): SLIME reaction (part 2 of 2)
Organism: Saccharomyces cerevisiae S288C
188 reactions.

reaction | equation | compartment | EC | gene rule | PMID
triglyceride (1-16:1, 2-16:1, 3-18:1) [endoplasmic reticulum membrane] SLIME rxn | triglyceride (1-16:1, 2-16:1, 3-18:1) [endoplasmic reticulum membrane] → 0.829342 triglyceride backbone [endoplasmic reticulum membrane] + 0.508826 C16:1 chain [cytoplasm] + 0.282467 C18:1 chain [cytoplasm] | several | - | - | -
triglyceride (1-16:1, 2-18:1, 3-18:1) [endoplasmic reticulum membrane] SLIME rxn | triglyceride (1-16:1, 2-18:1, 3-18:1) [endoplasmic reticulum membrane] → 0.857395 triglyceride backbone [endoplasmic reticulum membrane] + 0.254413 C16:1 chain [cytoplasm] + 0.564934 C18:1 chain [cytoplasm] | several | - | - | -
triglyceride (1-18:0, 2-16:1, 3-18:1) [endoplasmic reticulum membrane] SLIME rxn | triglyceride (1-18:0, 2-16:1, 3-18:1) [endoplasmic reticulum membrane] → 0.859411 triglyceride backbone [endoplasmic reticulum membrane] + 0.254413 C16:1 chain [cytoplasm] + 0.284483 C18:0 chain [cytoplasm] + 0.282467 C18:1 chain [cytoplasm] | several | - | - | -
triglyceride (1-18:0, 2-18:1, 3-18:1) [endoplasmic reticulum membrane] SLIME rxn | triglyceride (1-18:0, 2-18:1, 3-18:1) [endoplasmic reticulum membrane] → 0.887465 triglyceride backbone [endoplasmic reticulum membrane] + 0.284483 C18:0 chain [cytoplasm] + 0.564934 C18:1 chain [cytoplasm] | several | - | - | -
triglyceride (1-18:1, 2-16:1, 3-18:1) [endoplasmic reticulum membrane] SLIME rxn | triglyceride (1-18:1, 2-16:1, 3-18:1) [endoplasmic reticulum membrane] → 0.857395 triglyceride backbone [endoplasmic reticulum membrane] + 0.254413 C16:1 chain [cytoplasm] + 0.564934 C18:1 chain [cytoplasm] | several | - | - | -
triglyceride (1-18:1, 2-18:1, 3-18:1) [endoplasmic reticulum membrane] SLIME rxn | triglyceride (1-18:1, 2-18:1, 3-18:1) [endoplasmic reticulum membrane] → 0.885449 triglyceride backbone [endoplasmic reticulum membrane] + 0.8474 C18:1 chain [cytoplasm] | several | - | - | -
ceramide-1 (C24) [Golgi] SLIME rxn | ceramide-1 (C24) [Golgi] → 0.652142 ceramide backbone [Golgi] + 0.284483 C18:0 chain [cytoplasm] + 0.368644 C24:0 chain [cytoplasm] | several | - | - | -
ceramide-1 (C26) [Golgi] SLIME rxn | ceramide-1 (C26) [Golgi] → 0.680196 ceramide backbone [Golgi] + 0.284483 C18:0 chain [cytoplasm] + 0.396698 C26:0 chain [cytoplasm] | several | - | - | -
ceramide-2 (C24) [Golgi] SLIME rxn | ceramide-2 (C24) [Golgi] → 0.668141 ceramide backbone [Golgi] + 0.284483 C18:0 chain [cytoplasm] + 0.368644 C24:0 chain [cytoplasm] | several | - | - | -
ceramide-2 (C26) [Golgi] SLIME rxn | ceramide-2 (C26) [Golgi] → 0.696195 ceramide backbone [Golgi] + 0.284483 C18:0 chain [cytoplasm] + 0.396698 C26:0 chain [cytoplasm] | several | - | - | -
ceramide-2' (C24) [Golgi] SLIME rxn | ceramide-2' (C24) [Golgi] → 0.668141 ceramide backbone [Golgi] + 0.284483 C18:0 chain [cytoplasm] + 0.368644 C24:0 chain [cytoplasm] | several | - | - | -
ceramide-2' (C26) [Golgi] SLIME rxn | ceramide-2' (C26) [Golgi] → 0.696195 ceramide backbone [Golgi] + 0.284483 C18:0 chain [cytoplasm] + 0.396698 C26:0 chain [cytoplasm] | several | - | - | -
ceramide-3 (C24) [Golgi] SLIME rxn | ceramide-3 (C24) [Golgi] → 0.684141 ceramide backbone [Golgi] + 0.284483 C18:0 chain [cytoplasm] + 0.368644 C24:0 chain [cytoplasm] | several | - | - | -
ceramide-3 (C26) [Golgi] SLIME rxn | ceramide-3 (C26) [Golgi] → 0.712194 ceramide backbone [Golgi] + 0.284483 C18:0 chain [cytoplasm] + 0.396698 C26:0 chain [cytoplasm] | several | - | - | -
ceramide-4 (C24) [Golgi] SLIME rxn | ceramide-4 (C24) [Golgi] → 0.70014 ceramide backbone [Golgi] + 0.284483 C18:0 chain [cytoplasm] + 0.368644 C24:0 chain [cytoplasm] | several | - | - | -
ceramide-4 (C26) [Golgi] SLIME rxn | ceramide-4 (C26) [Golgi] → 0.728194 ceramide backbone [Golgi] + 0.284483 C18:0 chain [cytoplasm] + 0.396698 C26:0 chain [cytoplasm] | several | - | - | -
phytosphingosine [endoplasmic reticulum] SLIME rxn | phytosphingosine [endoplasmic reticulum] → 0.317513 long-chain base backbone [endoplasmic reticulum] + 0.284483 C18:0 chain [cytoplasm] | several | - | - | -
phytosphingosine 1-phosphate [endoplasmic reticulum] SLIME rxn | phytosphingosine 1-phosphate [endoplasmic reticulum] → 0.397493 long-chain base phosphate backbone [endoplasmic reticulum] + 0.284483 C18:0 chain [cytoplasm] | several | - | - | -
sphinganine [endoplasmic reticulum] SLIME rxn | sphinganine [endoplasmic reticulum] → 0.302521 long-chain base backbone [endoplasmic reticulum] + 0.284483 C18:0 chain [cytoplasm] | several | - | - | -
sphinganine 1-phosphate [endoplasmic reticulum] SLIME rxn | sphinganine 1-phosphate [endoplasmic reticulum] → 0.380485 long-chain base phosphate backbone [endoplasmic reticulum] + 0.284483 C18:0 chain [cytoplasm] | several | - | - | -
phosphatidate (1-16:0, 2-16:1) [endoplasmic reticulum membrane] SLIME rxn | phosphatidate (1-16:0, 2-16:1) [endoplasmic reticulum membrane] → 0.64487 phosphatidate backbone [endoplasmic reticulum membrane] + 0.256429 C16:0 chain [cytoplasm] + 0.254413 C16:1 chain [cytoplasm] | several | - | - | -
phosphatidate (1-16:0, 2-18:1) [endoplasmic reticulum membrane] SLIME rxn | phosphatidate (1-16:0, 2-18:1) [endoplasmic reticulum membrane] → 0.67494 phosphatidate backbone [endoplasmic reticulum membrane] + 0.256429 C16:0 chain [cytoplasm] + 0.282467 C18:1 chain [cytoplasm] | several | - | - | -
phosphatidate (1-16:1, 2-16:1) [endoplasmic reticulum membrane] SLIME rxn | phosphatidate (1-16:1, 2-16:1) [endoplasmic reticulum membrane] → 0.64487 phosphatidate backbone [endoplasmic reticulum membrane] + 0.508826 C16:1 chain [cytoplasm] | several | - | - | -
phosphatidate (1-16:1, 2-18:1) [endoplasmic reticulum membrane] SLIME rxn | phosphatidate (1-16:1, 2-18:1) [endoplasmic reticulum membrane] → 0.672924 phosphatidate backbone [endoplasmic reticulum membrane] + 0.254413 C16:1 chain [cytoplasm] + 0.282467 C18:1 chain [cytoplasm] | several | - | - | -
phosphatidate (1-18:0, 2-16:1) [endoplasmic reticulum membrane] SLIME rxn | phosphatidate (1-18:0, 2-16:1) [endoplasmic reticulum membrane] → 0.67494 phosphatidate backbone [endoplasmic reticulum membrane] + 0.254413 C16:1 chain [cytoplasm] + 0.284483 C18:0 chain [cytoplasm] | several | - | - | -
phosphatidate (1-18:0, 2-18:1) [endoplasmic reticulum membrane] SLIME rxn | phosphatidate (1-18:0, 2-18:1) [endoplasmic reticulum membrane] → 0.702993 phosphatidate backbone [endoplasmic reticulum membrane] + 0.284483 C18:0 chain [cytoplasm] + 0.282467 C18:1 chain [cytoplasm] | several | - | - | -
phosphatidate (1-18:1, 2-16:1) [endoplasmic reticulum membrane] SLIME rxn | phosphatidate (1-18:1, 2-16:1) [endoplasmic reticulum membrane] → 0.672924 phosphatidate backbone [endoplasmic reticulum membrane] + 0.254413 C16:1 chain [cytoplasm] + 0.282467 C18:1 chain [cytoplasm] | several | - | - | -
phosphatidate (1-18:1, 2-18:1) [endoplasmic reticulum membrane] SLIME rxn | phosphatidate (1-18:1, 2-18:1) [endoplasmic reticulum membrane] → 0.700978 phosphatidate backbone [endoplasmic reticulum membrane] + 0.564934 C18:1 chain [cytoplasm] | several | - | - | -
diglyceride (1-16:0, 2-16:1) [endoplasmic reticulum membrane] SLIME rxn | diglyceride (1-16:0, 2-16:1) [endoplasmic reticulum membrane] → 0.568922 diglyceride backbone [endoplasmic reticulum membrane] + 0.256429 C16:0 chain [cytoplasm] + 0.254413 C16:1 chain [cytoplasm] | several | - | - | -
diglyceride (1-16:0, 2-18:1) [endoplasmic reticulum membrane] SLIME rxn | diglyceride (1-16:0, 2-18:1) [endoplasmic reticulum membrane] → 0.59496 diglyceride backbone [endoplasmic reticulum membrane] + 0.256429 C16:0 chain [cytoplasm] + 0.282467 C18:1 chain [cytoplasm] | several | - | - | -
diglyceride (1-16:1, 2-16:1) [endoplasmic reticulum membrane] SLIME rxn | diglyceride (1-16:1, 2-16:1) [endoplasmic reticulum membrane] → 0.56489 diglyceride backbone [endoplasmic reticulum membrane] + 0.508826 C16:1 chain [cytoplasm] | several | - | - | -
diglyceride (1-16:1, 2-18:1) [endoplasmic reticulum membrane] SLIME rxn | diglyceride (1-16:1, 2-18:1) [endoplasmic reticulum membrane] → 0.592944 diglyceride backbone [endoplasmic reticulum membrane] + 0.254413 C16:1 chain [cytoplasm] + 0.282467 C18:1 chain [cytoplasm] | several | - | - | -
diglyceride (1-18:0, 2-16:1) [endoplasmic reticulum membrane] SLIME rxn | diglyceride (1-18:0, 2-16:1) [endoplasmic reticulum membrane] → 0.59496 diglyceride backbone [endoplasmic reticulum membrane] + 0.254413 C16:1 chain [cytoplasm] + 0.284483 C18:0 chain [cytoplasm] | several | - | - | -
diglyceride (1-18:0, 2-18:1) [endoplasmic reticulum membrane] SLIME rxn | diglyceride (1-18:0, 2-18:1) [endoplasmic reticulum membrane] → 0.623014 diglyceride backbone [endoplasmic reticulum membrane] + 0.284483 C18:0 chain [cytoplasm] + 0.282467 C18:1 chain [cytoplasm] | several | - | - | -
diglyceride (1-18:1, 2-16:1) [endoplasmic reticulum membrane] SLIME rxn | diglyceride (1-18:1, 2-16:1) [endoplasmic reticulum membrane] → 0.592944 diglyceride backbone [endoplasmic reticulum membrane] + 0.254413 C16:1 chain [cytoplasm] + 0.282467 C18:1 chain [cytoplasm] | several | - | - | -
diglyceride (1-18:1, 2-18:1) [endoplasmic reticulum membrane] SLIME rxn | diglyceride (1-18:1, 2-18:1) [endoplasmic reticulum membrane] → 0.620998 diglyceride backbone [endoplasmic reticulum membrane] + 0.564934 C18:1 chain [cytoplasm] | several | - | - | -
sn-2-acyl-1-lysophosphatidylinositol (16:1) [endoplasmic reticulum membrane] SLIME rxn | sn-2-acyl-1-lysophosphatidylinositol (16:1) [endoplasmic reticulum membrane] → 0.564567 sn-2-acyl-1-lysophosphatidylinositol backbone [endoplasmic reticulum membrane] + 0.254413 C16:1 chain [cytoplasm] | several | - | - | -
sn-2-acyl-1-lysophosphatidylinositol (18:1) [endoplasmic reticulum membrane] SLIME rxn | sn-2-acyl-1-lysophosphatidylinositol (18:1) [endoplasmic reticulum membrane] → 0.592621 sn-2-acyl-1-lysophosphatidylinositol backbone [endoplasmic reticulum membrane] + 0.282467 C18:1 chain [cytoplasm] | several | - | - | -
phosphatidylglycerol (1-16:0, 2-16:1) [mitochondrial membrane] SLIME rxn | phosphatidylglycerol (1-16:0, 2-16:1) [mitochondrial membrane] → 0.720965 phosphatidylglycerol backbone [mitochondrial membrane] + 0.256429 C16:0 chain [cytoplasm] + 0.254413 C16:1 chain [cytoplasm] | several | - | - | -
phosphatidylglycerol (1-16:1, 2-16:1) [mitochondrial membrane] SLIME rxn | phosphatidylglycerol (1-16:1, 2-16:1) [mitochondrial membrane] → 0.71895 phosphatidylglycerol backbone [mitochondrial membrane] + 0.508826 C16:1 chain [cytoplasm] | several | - | - | -
phosphatidylglycerol (1-18:0, 2-16:1) [mitochondrial membrane] SLIME rxn | phosphatidylglycerol (1-18:0, 2-16:1) [mitochondrial membrane] → 0.749019 phosphatidylglycerol backbone [mitochondrial membrane] + 0.254413 C16:1 chain [cytoplasm] + 0.284483 C18:0 chain [cytoplasm] | several | - | - | -
phosphatidylglycerol (1-18:1, 2-16:1) [mitochondrial membrane] SLIME rxn | phosphatidylglycerol (1-18:1, 2-16:1) [mitochondrial membrane] → 0.747003 phosphatidylglycerol backbone [mitochondrial membrane] + 0.254413 C16:1 chain [cytoplasm] + 0.282467 C18:1 chain [cytoplasm] | several | - | - | -
phosphatidylglycerol (1-16:0, 2-18:1) [mitochondrial membrane] SLIME rxn | phosphatidylglycerol (1-16:0, 2-18:1) [mitochondrial membrane] → 0.749019 phosphatidylglycerol backbone [mitochondrial membrane] + 0.256429 C16:0 chain [cytoplasm] + 0.282467 C18:1 chain [cytoplasm] | several | - | - | -
phosphatidylglycerol (1-16:1, 2-18:1) [mitochondrial membrane] SLIME rxn | phosphatidylglycerol (1-16:1, 2-18:1) [mitochondrial membrane] → 0.747003 phosphatidylglycerol backbone [mitochondrial membrane] + 0.254413 C16:1 chain [cytoplasm] + 0.282467 C18:1 chain [cytoplasm] | several | - | - | -
cardiolipin (1-16:0, 2-16:1, 3-16:0, 4-16:1) [mitochondrial membrane] SLIME rxn | cardiolipin (1-16:0, 2-16:1, 3-16:0, 4-16:1) [mitochondrial membrane] → 1.35185 cardiolipin backbone [mitochondrial membrane] + 0.512858 C16:0 chain [cytoplasm] + 0.508826 C16:1 chain [cytoplasm] | several | - | - | -
cardiolipin (1-16:0, 2-16:1, 3-16:1, 4-16:1) [mitochondrial membrane] SLIME rxn | cardiolipin (1-16:0, 2-16:1, 3-16:1, 4-16:1) [mitochondrial membrane] → 1.34782 cardiolipin backbone [mitochondrial membrane] + 0.256429 C16:0 chain [cytoplasm] + 0.763239 C16:1 chain [cytoplasm] | several | - | - | -
cardiolipin (1-16:0, 2-16:1, 3-18:0, 4-16:1) [mitochondrial membrane] SLIME rxn | cardiolipin (1-16:0, 2-16:1, 3-18:0, 4-16:1) [mitochondrial membrane] → 1.37991 cardiolipin backbone [mitochondrial membrane] + 0.256429 C16:0 chain [cytoplasm] + 0.508826 C16:1 chain [cytoplasm] + 0.284483 C18:0 chain [cytoplasm] | several | - | - | -
cardiolipin (1-16:0, 2-16:1, 3-18:1, 4-16:1) [mitochondrial membrane] SLIME rxn | cardiolipin (1-16:0, 2-16:1, 3-18:1, 4-16:1) [mitochondrial membrane] → 1.37587 cardiolipin backbone [mitochondrial membrane] + 0.256429 C16:0 chain [cytoplasm] + 0.508826 C16:1 chain [cytoplasm] + 0.282467 C18:1 chain [cytoplasm] | several | - | - | -
cardiolipin (1-16:0, 2-16:1, 3-16:0, 4-18:1) [mitochondrial membrane] SLIME rxn | cardiolipin (1-16:0, 2-16:1, 3-16:0, 4-18:1) [mitochondrial membrane] → 1.37991 cardiolipin backbone [mitochondrial membrane] + 0.512858 C16:0 chain [cytoplasm] + 0.254413 C16:1 chain [cytoplasm] + 0.282467 C18:1 chain [cytoplasm] | several | - | - | -
cardiolipin (1-16:0, 2-16:1, 3-16:1, 4-18:1) [mitochondrial membrane] SLIME rxn | cardiolipin (1-16:0, 2-16:1, 3-16:1, 4-18:1) [mitochondrial membrane] → 1.37587 cardiolipin backbone [mitochondrial membrane] + 0.256429 C16:0 chain [cytoplasm] + 0.508826 C16:1 chain [cytoplasm] + 0.282467 C18:1 chain [cytoplasm] | several | - | - | -
cardiolipin (1-16:1, 2-16:1, 3-16:0, 4-16:1) [mitochondrial membrane] SLIME rxn | cardiolipin (1-16:1, 2-16:1, 3-16:0, 4-16:1) [mitochondrial membrane] → 1.34984 cardiolipin backbone [mitochondrial membrane] + 0.256429 C16:0 chain [cytoplasm] + 0.763239 C16:1 chain [cytoplasm] | several | - | - | -
cardiolipin (1-16:1, 2-16:1, 3-16:1, 4-16:1) [mitochondrial membrane] SLIME rxn | cardiolipin (1-16:1, 2-16:1, 3-16:1, 4-16:1) [mitochondrial membrane] → 1.3458 cardiolipin backbone [mitochondrial membrane] + 1.01765 C16:1 chain [cytoplasm] | several | - | - | -
cardiolipin (1-16:1, 2-16:1, 3-18:0, 4-16:1) [mitochondrial membrane] SLIME rxn | cardiolipin (1-16:1, 2-16:1, 3-18:0, 4-16:1) [mitochondrial membrane] → 1.37789 cardiolipin backbone [mitochondrial membrane] + 0.763239 C16:1 chain [cytoplasm] + 0.284483 C18:0 chain [cytoplasm] | several | - | - | -
cardiolipin (1-16:1, 2-16:1, 3-18:1, 4-16:1) [mitochondrial membrane] SLIME rxn | cardiolipin (1-16:1, 2-16:1, 3-18:1, 4-16:1) [mitochondrial membrane] → 1.37386 cardiolipin backbone [mitochondrial membrane] + 0.763239 C16:1 chain [cytoplasm] + 0.282467 C18:1 chain [cytoplasm] | several | - | - | -
cardiolipin (1-16:1, 2-16:1, 3-16:0, 4-18:1) [mitochondrial membrane] SLIME rxn | cardiolipin (1-16:1, 2-16:1, 3-16:0, 4-18:1) [mitochondrial membrane] → 1.37789 cardiolipin backbone [mitochondrial membrane] + 0.256429 C16:0 chain [cytoplasm] + 0.508826 C16:1 chain [cytoplasm] + 0.282467 C18:1 chain [cytoplasm] | several | - | - | -
cardiolipin (1-16:1, 2-16:1, 3-16:1, 4-18:1) [mitochondrial membrane] SLIME rxn | cardiolipin (1-16:1, 2-16:1, 3-16:1, 4-18:1) [mitochondrial membrane] → 1.37386 cardiolipin backbone [mitochondrial membrane] + 0.763239 C16:1 chain [cytoplasm] + 0.282467 C18:1 chain [cytoplasm] | several | - | - | -
cardiolipin (1-18:0, 2-16:1, 3-16:0, 4-16:1) [mitochondrial membrane] SLIME rxn | cardiolipin (1-18:0, 2-16:1, 3-16:0, 4-16:1) [mitochondrial membrane] → 1.37991 cardiolipin backbone [mitochondrial membrane] + 0.256429 C16:0 chain [cytoplasm] + 0.508826 C16:1 chain [cytoplasm] + 0.284483 C18:0 chain [cytoplasm] | several | - | - | -
cardiolipin (1-18:0, 2-16:1, 3-16:1, 4-16:1) [mitochondrial membrane] SLIME rxn | cardiolipin (1-18:0, 2-16:1, 3-16:1, 4-16:1) [mitochondrial membrane] → 1.37587 cardiolipin backbone [mitochondrial membrane] + 0.763239 C16:1 chain [cytoplasm] + 0.284483 C18:0 chain [cytoplasm] | several | - | - | -
cardiolipin (1-18:0, 2-16:1, 3-18:0, 4-16:1) [mitochondrial membrane] SLIME rxn | cardiolipin (1-18:0, 2-16:1, 3-18:0, 4-16:1) [mitochondrial membrane] → 1.40796 cardiolipin backbone [mitochondrial membrane] + 0.508826 C16:1 chain [cytoplasm] + 0.568965 C18:0 chain [cytoplasm] | several | - | - | -
cardiolipin (1-18:0, 2-16:1, 3-18:1, 4-16:1) [mitochondrial membrane] SLIME rxn | cardiolipin (1-18:0, 2-16:1, 3-18:1, 4-16:1) [mitochondrial membrane] → 1.40393 cardiolipin backbone [mitochondrial membrane] + 0.508826 C16:1 chain [cytoplasm] + 0.284483 C18:0 chain [cytoplasm] + 0.282467 C18:1 chain [cytoplasm] | several | - | - | -
cardiolipin (1-18:0, 2-16:1, 3-16:0, 4-18:1) [mitochondrial membrane] SLIME rxn | cardiolipin (1-18:0, 2-16:1, 3-16:0, 4-18:1) [mitochondrial membrane] → 1.40796 cardiolipin backbone [mitochondrial membrane] + 0.256429 C16:0 chain [cytoplasm] + 0.254413 C16:1 chain [cytoplasm] + 0.284483 C18:0 chain [cytoplasm] + 0.282467 C18:1 chain [cytoplasm] | several | - | - | -
cardiolipin (1-18:0, 2-16:1, 3-16:1, 4-18:1) [mitochondrial membrane] SLIME rxn | cardiolipin (1-18:0, 2-16:1, 3-16:1, 4-18:1) [mitochondrial membrane] → 1.40393 cardiolipin backbone [mitochondrial membrane] + 0.508826 C16:1 chain [cytoplasm] + 0.284483 C18:0 chain [cytoplasm] + 0.282467 C18:1 chain [cytoplasm] | several | - | - | -
cardiolipin (1-18:1, 2-16:1, 3-16:0, 4-16:1) [mitochondrial membrane] SLIME rxn | cardiolipin (1-18:1, 2-16:1, 3-16:0, 4-16:1) [mitochondrial membrane] → 1.37789 cardiolipin backbone [mitochondrial membrane] + 0.256429 C16:0 chain [cytoplasm] + 0.508826 C16:1 chain [cytoplasm] + 0.282467 C18:1 chain [cytoplasm] | several | - | - | -
cardiolipin (1-18:1, 2-16:1, 3-16:1, 4-16:1) [mitochondrial membrane] SLIME rxn | cardiolipin (1-18:1, 2-16:1, 3-16:1, 4-16:1) [mitochondrial membrane] → 1.37386 cardiolipin backbone [mitochondrial membrane] + 0.763239 C16:1 chain [cytoplasm] + 0.282467 C18:1 chain [cytoplasm] | several | - | - | -
cardiolipin (1-18:1, 2-16:1, 3-18:0, 4-16:1) [mitochondrial membrane] SLIME rxn | cardiolipin (1-18:1, 2-16:1, 3-18:0, 4-16:1) [mitochondrial membrane] → 1.40594 cardiolipin backbone [mitochondrial membrane] + 0.508826 C16:1 chain [cytoplasm] + 0.284483 C18:0 chain [cytoplasm] + 0.282467 C18:1 chain [cytoplasm] | several | - | - | -
cardiolipin (1-18:1, 2-16:1, 3-18:1, 4-16:1) [mitochondrial membrane] SLIME rxn | cardiolipin (1-18:1, 2-16:1, 3-18:1, 4-16:1) [mitochondrial membrane] → 1.40191 cardiolipin backbone [mitochondrial membrane] + 0.508826 C16:1 chain [cytoplasm] + 0.564934 C18:1 chain [cytoplasm] | several | - | - | -
cardiolipin (1-18:1, 2-16:1, 3-16:0, 4-18:1) [mitochondrial membrane] SLIME rxn | cardiolipin (1-18:1, 2-16:1, 3-16:0, 4-18:1) [mitochondrial membrane] → 1.40594 cardiolipin backbone [mitochondrial membrane] + 0.256429 C16:0 chain [cytoplasm] + 0.254413 C16:1 chain [cytoplasm] + 0.564934 C18:1 chain [cytoplasm] | several | - | - | -
cardiolipin (1-18:1, 2-16:1, 3-16:1, 4-18:1) [mitochondrial membrane] SLIME rxn | cardiolipin (1-18:1, 2-16:1, 3-16:1, 4-18:1) [mitochondrial membrane] → 1.40191 cardiolipin backbone [mitochondrial membrane] + 0.508826 C16:1 chain [cytoplasm] + 0.564934 C18:1 chain [cytoplasm] | several | - | - | -
cardiolipin (1-16:0, 2-18:1, 3-16:0, 4-16:1) [mitochondrial membrane] SLIME rxn | cardiolipin (1-16:0, 2-18:1, 3-16:0, 4-16:1) [mitochondrial membrane] → 1.37991 cardiolipin backbone [mitochondrial membrane] + 0.512858 C16:0 chain [cytoplasm] + 0.254413 C16:1 chain [cytoplasm] + 0.282467 C18:1 chain [cytoplasm] | several | - | - | -
cardiolipin (1-16:0, 2-18:1, 3-16:1, 4-16:1) [mitochondrial membrane] SLIME rxn | cardiolipin (1-16:0, 2-18:1, 3-16:1, 4-16:1) [mitochondrial membrane] → 1.37587 cardiolipin backbone [mitochondrial membrane] + 0.256429 C16:0 chain [cytoplasm] + 0.508826 C16:1 chain [cytoplasm] + 0.282467 C18:1 chain [cytoplasm] | several | - | - | -
cardiolipin (1-16:0, 2-18:1, 3-18:0, 4-16:1) [mitochondrial membrane] SLIME rxn | cardiolipin (1-16:0, 2-18:1, 3-18:0, 4-16:1) [mitochondrial membrane] → 1.40796 cardiolipin backbone [mitochondrial membrane] + 0.256429 C16:0 chain [cytoplasm] + 0.254413 C16:1 chain [cytoplasm] + 0.284483 C18:0 chain [cytoplasm] + 0.282467 C18:1 chain [cytoplasm] | several | - | - | -
cardiolipin (1-16:0, 2-18:1, 3-18:1, 4-16:1) [mitochondrial membrane] SLIME rxn | cardiolipin (1-16:0, 2-18:1, 3-18:1, 4-16:1) [mitochondrial membrane] → 1.40393 cardiolipin backbone [mitochondrial membrane] + 0.256429 C16:0 chain [cytoplasm] + 0.254413 C16:1 chain [cytoplasm] + 0.564934 C18:1 chain [cytoplasm] | several | - | - | -
cardiolipin (1-16:0, 2-18:1, 3-16:0, 4-18:1) [mitochondrial membrane] SLIME rxn | cardiolipin (1-16:0, 2-18:1, 3-16:0, 4-18:1) [mitochondrial membrane] → 1.40796 cardiolipin backbone [mitochondrial membrane] + 0.512858 C16:0 chain [cytoplasm] + 0.564934 C18:1 chain [cytoplasm] | several | - | - | -
cardiolipin (1-16:0, 2-18:1, 3-16:1, 4-18:1) [mitochondrial membrane] SLIME rxn | cardiolipin (1-16:0, 2-18:1, 3-16:1, 4-18:1) [mitochondrial membrane] → 1.40393 cardiolipin backbone [mitochondrial membrane] + 0.256429 C16:0 chain [cytoplasm] + 0.254413 C16:1 chain [cytoplasm] + 0.564934 C18:1 chain [cytoplasm] | several | - | - | -
cardiolipin (1-16:1, 2-18:1, 3-16:0, 4-16:1) [mitochondrial membrane] SLIME rxn | cardiolipin (1-16:1, 2-18:1, 3-16:0, 4-16:1) [mitochondrial membrane] → 1.37789 cardiolipin backbone [mitochondrial membrane] + 0.256429 C16:0 chain [cytoplasm] + 0.508826 C16:1 chain [cytoplasm] + 0.282467 C18:1 chain [cytoplasm] | several | - | - | -
cardiolipin (1-16:1, 2-18:1, 3-16:1, 4-16:1) [mitochondrial membrane] SLIME rxn | cardiolipin (1-16:1, 2-18:1, 3-16:1, 4-16:1) [mitochondrial membrane] → 1.37386 cardiolipin backbone [mitochondrial membrane] + 0.763239 C16:1 chain [cytoplasm] + 0.282467 C18:1 chain [cytoplasm] | several | - | - | -
cardiolipin (1-16:1, 2-18:1, 3-18:0, 4-16:1) [mitochondrial membrane] SLIME rxn | cardiolipin (1-16:1, 2-18:1, 3-18:0, 4-16:1) [mitochondrial membrane] → 1.40594 cardiolipin backbone [mitochondrial membrane] + 0.508826 C16:1 chain [cytoplasm] + 0.284483 C18:0 chain [cytoplasm] + 0.282467 C18:1 chain [cytoplasm] | several | - | - | -
cardiolipin (1-16:1, 2-18:1, 3-18:1, 4-16:1) [mitochondrial membrane] SLIME rxn | cardiolipin (1-16:1, 2-18:1, 3-18:1, 4-16:1) [mitochondrial membrane] → 1.40191 cardiolipin backbone [mitochondrial membrane] + 0.508826 C16:1 chain [cytoplasm] + 0.564934 C18:1 chain [cytoplasm] | several | - | - | -
cardiolipin (1-16:1, 2-18:1, 3-16:0, 4-18:1) [mitochondrial membrane] SLIME rxn | cardiolipin (1-16:1, 2-18:1, 3-16:0, 4-18:1) [mitochondrial membrane] → 1.40594 cardiolipin backbone [mitochondrial membrane] + 0.256429 C16:0 chain [cytoplasm] + 0.254413 C16:1 chain [cytoplasm] + 0.564934 C18:1 chain [cytoplasm] | several | - | - | -
cardiolipin (1-16:1, 2-18:1, 3-16:1, 4-18:1) [mitochondrial membrane] SLIME rxn | cardiolipin (1-16:1, 2-18:1, 3-16:1, 4-18:1) [mitochondrial membrane] → 1.40191 cardiolipin backbone [mitochondrial membrane] + 0.508826 C16:1 chain [cytoplasm] + 0.564934 C18:1 chain [cytoplasm] | several | - | - | -
cardiolipin (1-18:1, 2-18:1, 3-16:0, 4-16:1) [mitochondrial membrane] SLIME rxn | cardiolipin (1-18:1, 2-18:1, 3-16:0, 4-16:1) [mitochondrial membrane] → 1.40594 cardiolipin backbone [mitochondrial membrane] + 0.256429 C16:0 chain [cytoplasm] + 0.254413 C16:1 chain [cytoplasm] + 0.564934 C18:1 chain [cytoplasm] | several | - | - | -
cardiolipin (1-18:1, 2-18:1, 3-16:1, 4-16:1) [mitochondrial membrane] SLIME rxn | cardiolipin (1-18:1, 2-18:1, 3-16:1, 4-16:1) [mitochondrial membrane] → 1.40191 cardiolipin backbone [mitochondrial membrane] + 0.508826 C16:1 chain [cytoplasm] + 0.564934 C18:1 chain [cytoplasm] | several | - | - | -
cardiolipin (1-18:1, 2-18:1, 3-18:0, 4-16:1) [mitochondrial membrane] SLIME rxn | cardiolipin (1-18:1, 2-18:1, 3-18:0, 4-16:1) [mitochondrial membrane] → 1.434 cardiolipin backbone [mitochondrial membrane] + 0.254413 C16:1 chain [cytoplasm] + 0.284483 C18:0 chain [cytoplasm] + 0.564934 C18:1 chain [cytoplasm] | several | - | - | -
cardiolipin (1-18:1, 2-18:1, 3-18:1, 4-16:1) [mitochondrial membrane] SLIME rxn | cardiolipin (1-18:1, 2-18:1, 3-18:1, 4-16:1) [mitochondrial membrane] → 1.42997 cardiolipin backbone [mitochondrial membrane] + 0.254413 C16:1 chain [cytoplasm] + 0.8474 C18:1 chain [cytoplasm] | several | - | - | -
cardiolipin (1-18:1, 2-18:1, 3-16:0, 4-18:1) [mitochondrial membrane] SLIME rxn | cardiolipin (1-18:1, 2-18:1, 3-16:0, 4-18:1) [mitochondrial membrane] → 1.434 cardiolipin backbone [mitochondrial membrane] + 0.256429 C16:0 chain [cytoplasm] + 0.8474 C18:1 chain [cytoplasm] | several | - | - | -
cardiolipin (1-18:1, 2-18:1, 3-16:1, 4-18:1) [mitochondrial membrane] SLIME rxn | cardiolipin (1-18:1, 2-18:1, 3-16:1, 4-18:1) [mitochondrial membrane] → 1.42997 cardiolipin backbone [mitochondrial membrane] + 0.254413 C16:1 chain [cytoplasm] + 0.8474 C18:1 chain [cytoplasm] | several | - | - | -
cardiolipin (1-16:0, 2-16:1, 3-18:1, 4-18:1) [mitochondrial membrane] SLIME rxn | cardiolipin (1-16:0, 2-16:1, 3-18:1, 4-18:1) [mitochondrial membrane] → 1.40393 cardiolipin backbone [mitochondrial membrane] + 0.256429 C16:0 chain [cytoplasm] + 0.254413 C16:1 chain [cytoplasm] + 0.564934 C18:1 chain [cytoplasm] | several | - | - | -
cardiolipin (1-16:1, 2-16:1, 3-18:1, 4-18:1) [mitochondrial membrane] SLIME rxn | cardiolipin (1-16:1, 2-16:1, 3-18:1, 4-18:1) [mitochondrial membrane] → 1.40191 cardiolipin backbone [mitochondrial membrane] + 0.508826 C16:1 chain [cytoplasm] + 0.564934 C18:1 chain [cytoplasm] | several | - | - | -
cardiolipin (1-18:0, 2-16:1, 3-18:1, 4-18:1) [mitochondrial membrane] SLIME rxn | cardiolipin (1-18:0, 2-16:1, 3-18:1, 4-18:1) [mitochondrial membrane] → 1.43198 cardiolipin backbone [mitochondrial membrane] + 0.254413 C16:1 chain [cytoplasm] + 0.284483 C18:0 chain [cytoplasm] + 0.564934 C18:1 chain [cytoplasm] | several | - | - | -
cardiolipin (1-18:1, 2-16:1, 3-18:1, 4-18:1) [mitochondrial membrane] SLIME rxn | cardiolipin (1-18:1, 2-16:1, 3-18:1, 4-18:1) [mitochondrial membrane] → 1.42997 cardiolipin backbone [mitochondrial membrane] + 0.254413 C16:1 chain [cytoplasm] + 0.8474 C18:1 chain [cytoplasm] | several | - | - | -
cardiolipin (1-16:0, 2-18:1, 3-18:1, 4-18:1) [mitochondrial membrane] SLIME rxn | cardiolipin (1-16:0, 2-18:1, 3-18:1, 4-18:1) [mitochondrial membrane] → 1.43198 cardiolipin backbone [mitochondrial membrane] + 0.256429 C16:0 chain [cytoplasm] + 0.8474 C18:1 chain [cytoplasm] | several | - | - | -
cardiolipin (1-16:1, 2-18:1, 3-18:1, 4-18:1) [mitochondrial membrane] SLIME rxn | cardiolipin (1-16:1, 2-18:1, 3-18:1, 4-18:1) [mitochondrial membrane] → 1.42997 cardiolipin backbone [mitochondrial membrane] + 0.254413 C16:1 chain [cytoplasm] + 0.8474 C18:1 chain [cytoplasm] | several | - | - | -